De Novo Triacylglycerol Biosynthesis TG(10:0/i-16:0/19:0) (SMP0032185, PW033084)

Organism: Homo sapiens
Category: Metabolite Pathway / Metabolic

Description:
A triglyceride (TG, triacylglycerol, TAG, or triacylglyceride) is an ester derived from glycerol and three fatty acids. Triglycerides are the main constituents of body fat in humans and other animals, as well as vegetable fat. They are also present in the blood to enable the bidirectional transference of adipose fat and blood glucose from the liver, and are a major component of human skin oils. (Wikipedia) De novo biosynthesis of triglycerides is also known as the phosphatidic acid pathway, and it is mainly associated with the liver and adipose tissue. All membrane-localized enzymes are coloured dark green in the image. First, dihydroxyacetone phosphate (or glycerone phosphate) from glycolysis is used by the cytosolic enzyme glycerol-3-phosphate dehydrogenase [NAD(+)] to synthesize sn-glycerol 3-phosphate. Second, the mitochondrial outer membrane enzyme glycerol-3-phosphate acyltransferase esterifies an acyl-group to the sn-1 position of sn-glycerol 3-phosphate to form 1-acyl-sn-glycerol 3-phosphate (lysophosphatidic acid or LPA). The next three steps are localized to the endoplasmic reticulum membrane. The enzyme 1-acyl-sn-glycerol-3-phosphate acyltransferase converts LPA into phosphatidic acid (1,2-diacyl-sn-glycerol 3-phosphate) by esterifying an acyl-group to the sn-2 position of the glycerol backbone. Next, magnesium-dependent phosphatidate phosphatase catalyzes the conversion of phosphatidic acid into diacylglycerol. Last, the enzyme diacylglycerol O-acyltransferase synthesizes triacylglycerol from diacylglycerol and a fatty acyl-CoA.

Proteins:
Glycerol-3-phosphate acyltransferase 1, mitochondrial (GPAM, Q9HCL2); Glycerol-3-phosphate dehydrogenase [NAD(+)], cytoplasmic (GPD1, P21695); 1-acyl-sn-glycerol-3-phosphate acyltransferase alpha (AGPAT1, Q99943); Diacylglycerol O-acyltransferase 1 (DGAT1, O75907); Phosphatidate phosphatase LPIN1 (LPIN1, Q14693)

Metabolites:
Coenzyme A; DG(10:0/i-16:0/0:0); Decanoyl-CoA; Dihydroxyacetone phosphate; Glycerol 3-phosphate; Hydrogen Ion; Isohexadecanoyl-CoA; LPA(10:0/0:0); NAD; NADH; Nonadecanoyl-CoA; PA(10:0/i-16:0); Phosphate; TG(10:0/i-16:0/19:0); Water

Reactions and transport:
1. NADH + Dihydroxyacetone phosphate + Hydrogen Ion => NAD + Glycerol 3-phosphate; catalyst: Glycerol-3-phosphate dehydrogenase [NAD(+)], cytoplasmic (GPD1)
2. Decanoyl-CoA + Glycerol 3-phosphate => Coenzyme A + LPA(10:0/0:0); catalyst: Glycerol-3-phosphate acyltransferase 1, mitochondrial (GPAM)
3. Isohexadecanoyl-CoA + LPA(10:0/0:0) => Coenzyme A + PA(10:0/i-16:0); catalyst: 1-acyl-sn-glycerol-3-phosphate acyltransferase alpha (AGPAT1)
4. Water + PA(10:0/i-16:0) => DG(10:0/i-16:0/0:0) + Phosphate; catalyst: Phosphatidate phosphatase LPIN1 (LPIN1)
5. Nonadecanoyl-CoA + DG(10:0/i-16:0/0:0) => TG(10:0/i-16:0/19:0) + Coenzyme A; catalyst: Diacylglycerol O-acyltransferase 1 (DGAT1)

Linked pathways:
Glycolysis via Dihydroxyacetone phosphate

References:
PMID 18238778, PMID 21873652, PMID 16214399, PMID 8944226, PMID 24549054, PMID 7772607, PMID 14702039, PMID 17974005